E. coli iJR904 (bioasp/meneco-pp): tRNA charging
Organism: an organism or community that the file does not name
22 reactions.
The model file names no subsystems; reactions are grouped by the subsystem or pathway that their identifiers have in BiGG, VMH, KEGG or MetaCyc, so a group may be only a fragment of its pathway.

- ala-L + ATP C10H12N5O13P3 + TRNA(Ala) -> Diphosphate + AMP C10H12N5O7P + L-Alanyl-tRNA(Ala) in the cytosol. Alanyl-tRNA synthetase (EC 6.1.1.7), no gene assigned.
- arg-L + ATP C10H12N5O13P3 + TRNA(Arg) -> L-Arginyl-tRNA(Arg) + Diphosphate + AMP C10H12N5O7P in the cytosol. Arginyl-tRNA synthetase (EC 6.1.1.19), no gene assigned.
- asn-L + ATP C10H12N5O13P3 + TRNA Asn C10H17O10PR2 -> L-Asparaginyl-tRNA(Asn) + Diphosphate + AMP C10H12N5O7P in the cytosol. Asparaginyl-tRNA synthetase (EC 6.1.1.22), no gene assigned.
- asp-L + ATP C10H12N5O13P3 + TRNA(Asp) -> L-Aspartyl-tRNA(Asp) + Diphosphate + AMP C10H12N5O7P in the cytosol. Aspartyl-tRNA synthetase (EC 6.1.1.12, 6.1.1.23), no gene assigned.
- ATP C10H12N5O13P3 + cys-L + TRNA(Cys) -> Diphosphate + AMP C10H12N5O7P + L-Cysteinyl-tRNA(Cys) in the cytosol. Cysteinyl-tRNA synthetase (EC 6.1.1.15, 6.1.1.16), no gene assigned.
- ATP C10H12N5O13P3 + gln-L + TRNA(Gln) -> L-Glutaminyl-tRNA(Gln) + Diphosphate + AMP C10H12N5O7P in the cytosol. Glutaminyl-tRNA synthetase (EC 6.1.1.18), no gene assigned.
- ATP C10H12N5O13P3 + Glycine + TRNA(Gly) -> Glycyl-tRNA(Gly) + Diphosphate + AMP C10H12N5O7P in the cytosol. Glycyl-tRNA synthetase (EC 6.1.1.14), no gene assigned.
- ATP C10H12N5O13P3 + his-L + TRNA(His) -> L-Histidyl-tRNA(His) + Diphosphate + AMP C10H12N5O7P in the cytosol. Histidyl-tRNA synthetase (EC 6.1.1.21), no gene assigned.
- ATP C10H12N5O13P3 + ile-L + TRNA(Ile) -> Diphosphate + AMP C10H12N5O7P + L-Isoleucyl-tRNA(Ile) in the cytosol. Isoleucyl-tRNA synthetase (EC 6.1.1.5), no gene assigned.
- ATP C10H12N5O13P3 + leu-L + TRNA(Leu) -> Diphosphate + L-Leucyl-tRNA(Leu) + AMP C10H12N5O7P in the cytosol. Leucyl-tRNA synthetase (EC 6.1.1.4), no gene assigned.
- ATP C10H12N5O13P3 + lys-L + TRNA(Lys) -> L-Lysine-tRNA (Lys) + Diphosphate + AMP C10H12N5O7P in the cytosol. Lysyl-tRNA synthetase (EC 6.1.1.6), no gene assigned.
- ATP C10H12N5O13P3 + met-L + TRNA(Met) -> L-Methionyl-tRNA (Met) + Diphosphate + AMP C10H12N5O7P in the cytosol. Methionyl-tRNA synthetase (EC 6.1.1.10), no gene assigned.
- 10-Formyltetrahydrofolate + L-Methionyl-tRNA (Met) -> H+ + N-Formylmethionyl-tRNA + 5,6,7,8-Tetrahydrofolate in the cytosol. Methionyl-tRNA formyltransferase (EC 2.1.2.9), no gene assigned.
- ATP C10H12N5O13P3 + phe-L + TRNA(Phe) -> L-Phenylalanyl-tRNA(Phe) + Diphosphate + AMP C10H12N5O7P in the cytosol. Phenylalanyl-tRNA synthetase (EC 6.1.1.20), no gene assigned.
- ATP C10H12N5O13P3 + pro-L + TRNA(Pro) -> L-Prolyl-tRNA(Pro) + Diphosphate + AMP C10H12N5O7P in the cytosol. Prolyl-tRNA synthetase (EC 6.1.1.15), no gene assigned.
- Selenophosphate -> H+ + L-Selenocysteinyl-tRNA(Sec) + Phosphate in the cytosol. Selenocysteine synthase (EC 2.9.1.1), no gene assigned.
- ATP C10H12N5O13P3 + ser-L + TRNA(Ser) -> L-Seryl-tRNA(Ser) + Diphosphate + AMP C10H12N5O7P in the cytosol. Seryl-tRNA synthetase (EC 6.1.1.11), no gene assigned.
- ATP C10H12N5O13P3 + ser-L + TRNA(SeCys) -> Diphosphate + AMP C10H12N5O7P in the cytosol. Seryl-tRNA synthetase (selenocystein) (EC 6.1.1.11), no gene assigned.
- ATP C10H12N5O13P3 + thr-L + TRNA(Thr) -> L-Threonyl-tRNA(Thr) + Diphosphate + AMP C10H12N5O7P in the cytosol. Threonyl-tRNA synthetase (EC 6.1.1.3), no gene assigned.
- ATP C10H12N5O13P3 + TRNA(Trp) + trp-L -> L-Tryptophanyl-tRNA(Trp) + Diphosphate + AMP C10H12N5O7P in the cytosol. Tryptophanyl-tRNA synthetase (EC 6.1.1.2), no gene assigned.
- ATP C10H12N5O13P3 + TRNA(Tyr) + tyr-L -> L-Tyrosyl-tRNA(Tyr) + Diphosphate + AMP C10H12N5O7P in the cytosol. Tyrosyl-tRNA synthetase (EC 6.1.1.1), no gene assigned.
- ATP C10H12N5O13P3 + TRNA(Val) + val-L -> L-Valyl-tRNA(Val) + Diphosphate + AMP C10H12N5O7P in the cytosol. Valyl-tRNA synthetase (EC 6.1.1.9), no gene assigned.